Pyruvate metabolism in Homo sapiens
Subsystem of ASYN (opencobra/COBRA.papers), a genome-scale metabolic model of Homo sapiens. It holds 16 reactions and 23 genes.

1. Acetone Monooxygenase
   Oxygen + H+ + NADPH + Acetone -> H2O + NADP+ + Hydroxyacetone  (cytosol)
   Genes: CYP2E1
   Evidence: PMID 1537826, 16037240, 8853285
   Note: stoichiometry described in Thornalley PJ. Gen Pharmacol. 1996 Jun;27(4):565-73. PMID: 8853285 NCD

2. Aldose Reductase (Acetol), EC 1.1.1.21
   H+ + NADPH + Hydroxyacetone -> NADP+ + (S)-Propane-1,2-Diol  (cytosol)
   Genes: AKR1A1 or AKR7A2 or AKR1A1 or AKR1B1
   Evidence: PMID 12071861, 1537826, 9823300

3. Alcohol Dehydrogenase (L-1, 2-Propanediol), EC 1.1.1.1
   NAD+ + (S)-Propane-1,2-Diol -> H+ + NADH + (S)-Lactaldehyde  (cytosol)
   Genes: ADH6 or ADH1B or ADH1B and ADH1A or ADH5 or ADH1C or PTGR3 or ADHFE1 or ADH4 or ADH1A or (ADH1C and ADH1A) or PTGR3 or (ADH1B and ADH1C) or ADH7
   Evidence: PMID 15987839, 2296157

4. Alcohol Dehydrogenase (L-Lactaldehyde), EC 1.1.1.21, 1.1.1.6, 1.1.1.78
   NAD+ + (S)-Lactaldehyde -> H+ + NADH + Methylglyoxal  (cytosol)
   Genes: ADH1C or ADHFE1 or (ADH1C and ADH1A) or ADH4 or ADH6 or PTGR3 or (ADH1B and ADH1A) or ADH5 or ADH1A or ADH1B or PTGR3 or ADH7 or (ADH1B and ADH1C)
   Evidence: PMID 15987839, 2296157

5. Aldose Reductase (Methylglyoxal), EC 1.1.1.21
   H+ + NADPH + Methylglyoxal -> NADP+ + Hydroxyacetone  (cytosol)
   Genes: AKR1A1 or AKR7A2 or AKR1A1 or AKR1B1
   Evidence: PMID 12071861, 1537826, 9823300

6. Lactoylglutathione Lyase, EC 4.4.1.5
   Methylglyoxal + Reduced Glutathione -> (R)-S-Lactoylglutathionate  (cytosol)
   Genes: GLO1
   Evidence: PMID 7684374, 8449929

7. Hydroxyacylglutathione Hydrolase, EC 3.1.2.6
   H2O + (R)-S-Lactoylglutathionate -> H+ + Reduced Glutathione + (R)-Lactate  (cytosol)
   Genes: HAGH or HAGHL or HAGHL
   Evidence: PMID 15117945, 8550579

8. D-Lactate Dehydrogenase, EC 1.1.1.28
   NAD+ + (R)-Lactate <-> H+ + Pyruvate + NADH  (cytosol)
   Genes: LDHD or LDHD
   Evidence: PMID 11955284, 12127981
   Note: See also LDL_L. D-lactate metabolism measured in rat mitochondria; probably depend on D-LDH activity in matrix plus transport activity across mitochondrial membrane; putative human D-LDH cloned ; D-lactate formed in nanomolar concentrations via the methylglyoxal pathway; D- -hydroxy acid dehydrogenase (EC 1.1.99.6)

9. (R)-Lactate:Ferricytochrome-C 2-Oxidoreductase, EC 1.1.2.4
   2 Ferricytochrome C [mitochondrion] + (R)-Lactate [cytosol] -> 2 H+ [cytosol] + Pyruvate [cytosol] + 2 Ferrocytochrome C [mitochondrion]
   Genes: LDHD or CYB5D1

10. Glyoxylate Reductase (NADP+), EC 1.1.1.79, 1.1.1.81
   H+ + NADPH + Methylglyoxal -> NADP+ + (R)-Lactaldehyde  (cytosol)
   Genes: GRHPR

11. Alcohol Dehydrogenase (D-Lactaldehyde), EC 1.1.1.78
   NAD+ + (R)-Lactaldehyde -> H+ + NADH + Methylglyoxal  (cytosol)
   Genes: ADH1C or ADHFE1 or (ADH1C and ADH1A) or ADH4 or ADH6 or PTGR3 or (ADH1B and ADH1A) or ADH5 or ADH1A or ADH1B or PTGR3 or ADH7 or (ADH1B and ADH1C)
   Evidence: PMID 15987839, 2296157

12. L-Lactate Dehydrogenase, EC 1.1.1.27
   NAD+ + (S)-Lactate <-> H+ + NADH + Pyruvate  (mitochondrion)
   Genes: LDHA or LDHB or LDHD
   Evidence: PMID 15987839, 9927705
   Note: This follows the convention of L-LACtm Also see LDL_D.

13. L-Lactate Dehydrogenase, Cytosolic/Mitochondrial, EC 3.7.1.3
   2 Ferricytochrome C [mitochondrion] + (S)-Lactate [cytosol] -> 2 H+ [cytosol] + Pyruvate [cytosol] + 2 Ferrocytochrome C [mitochondrion]
   Genes: CYB5D1
   Evidence: PMID 18831974
   Note: NCD/TDV. This reaction exists in yeast, but no evidence could be found this exists in humans. However, there may be intramitochondrial lactate dehydrogenase and lactate transport into mitochondria

14. Malic Enzyme (NAD), Mitochondrial, EC 1.1.1.40
   NAD+ + (S)-Malate -> NADH + CO2 + Pyruvate  (mitochondrion)
   Genes: ME2

15. Malic Enzyme (NADP), Mitochondrial, EC 1.1.1.40
   NADP+ + (S)-Malate -> NADPH + CO2 + Pyruvate  (mitochondrion)
   Genes: ME2 or ME3
   Evidence: PMID 1993674

16. Transport Reaction
   Deoxyuridine-5'-Monophosphate [mitochondrion] -> Deoxyuridine-5'-Monophosphate [cytosol]
   Evidence: PMID 12657464, 14519855, 16194150

Genes: CYP2E1, ADH6, ADH1B, ADH1A, ADH5, ADH1C, PTGR3, ADHFE1, ADH4, ADH7, AKR1A1, AKR7A2, AKR1B1, LDHA, LDHB, LDHD, CYB5D1, ME2, ME3, HAGH, HAGHL, GLO1, GRHPR